SRR9221899.asm1 (Gibbons-Lab/2021_microbiome_course_data): Reactions with no subsystem
Organism: an organism or community that the file does not name
36 reactions and 24 genes.

1. Aryl alcohol dehydrogenase (AALDH)
   Nicotinamide adenine dinucleotide - reduced + Phenylacetaldehyde <=> Nicotinamide adenine dinucleotide + Phenylethyl alcohol  (cytosol)

2. Acetyl diaminopimelate deacetylase (ADPDS)
   N6 Acetyl LL 2 6 diaminoheptanedioate + H2O + H+ => LL-2,6-Diaminoheptanedioate + Acetate  (cytosol)
   Genes: k79_43_62

3. Metb1 (rev) (METB2)
   O Acetyl L homoserine + L-Cysteine <=> Acetate + L-Cystathionine + H+  (cytosol)

4. Phosphoadenylyl selenate reductase  thioredoxin (ADSELR)
   3'-Phosphoadenylylselenate + Reduced thioredoxin => 2 H+ + Adenosine 3',5'-bisphosphate + Selenite + Oxidized thioredoxin  (cytosol)
   Genes: k79_100_166 or k79_112_24

5. Phosphoribosylaminoimidazole carboxylase (AIRCra)
   5-amino-1-(5-phospho-D-ribosyl)imidazole + ATP + CO2 + H2O => 5-Carboxyamino-1-(5-phospho-D-ribosyl)imidazole + ADP + 2 H+ + Phosphate  (cytosol)
   Genes: k79_92_10

6. Phosphoribosylaminoimidazole carboxymutase (AIRCrb)
   5-Carboxyamino-1-(5-phospho-D-ribosyl)imidazole => 5-amino-1-(5-phospho-D-ribosyl)imidazole-4-carboxylate  (cytosol)
   Genes: k79_92_11

7. CTP synthase (NH3) (CTPS1_2)
   ATP + Ammonia + UTP => ADP + CTP + H+ + Phosphate  (cytosol)
   Genes: k79_16_1

8. Biomass reaction (Growth)
   0.000223 10-Formyltetrahydrofolate + 0.513689 L-Alanine + 0.000223 S-Adenosyl-L-methionine + 0.295792 L-Arginine + 0.241055 L-Asparagine + 0.241055 L-Aspartate + 54.1248 ATP + 0.005205 Calcium + 0.005205 Chloride + 0.000576 Coenzyme A + 0.0001 Co2+ + 0.133508 CTP + 0.000709 Copper + 0.09158 L-Cysteine + 0.026166 DATP + 0.027017 DCTP + 0.027017 DGTP + 0.026166 DTTP + 0.000223 Flavin adenine dinucleotide oxidized + 0.006715 Fe2+ + 0.007808 Iron (Fe3+) + 0.26316 L-Glutamine + 0.26316 L-Glutamate + 0.612638 Glycine + 0.215096 GTP + 48.6015 H2O + 0.094738 L-Histidine + 0.290529 L-Isoleucine + 0.195193 Potassium + 0.450531 L-Leucine + 0.343161 L-Lysine + 0.153686 L-Methionine + 0.008675 Magnesium + 0.000223 5,10-Methylenetetrahydrofolate + 0.000691 Manganese + 0.0001 Menaquinol 8 + 0.001831 Nicotinamide adenine dinucleotide + 0.000447 Nicotinamide adenine dinucleotide phosphate + 0.185265 L-Phenylalanine + 0.221055 L-Proline + 0.000223 Pyridoxal 5'-phosphate + 0.000223 Riboflavin C17H20N4O6 + 0.215792 L-Serine + 0.004338 Sulfate + 0.000223 5,6,7,8-Tetrahydrofolate + 0.000223 Thiamine diphosphate + 0.253687 L-Threonine + 0.056843 L-Tryptophan + 0.137896 L-Tyrosine + 0.1 Undecaprenyl-diphospho-N-acetylmuramoyl-(N-acetylglucosamine)-L-ala-D-glu-meso-2,6-diaminopimeloyl-D-ala-D-ala + 0.144104 UTP + 0.423162 L-Valine + 0.000341 Zinc => 53.95 ADP + 53.95 H+ + 53.9457 Phosphate + 0.773903 Diphosphate  (cytosol)

9. 1 4 dihydroxy 2 naphthoate octaprenyltransferase (DHNAOT_1)
   1,4-Dihydroxy-2-naphthoate + Nicotinamide adenine dinucleotide + All-trans-Octaprenyl diphosphate => 2-Demethylmenaquinone 8 + CO2 + Nicotinamide adenine dinucleotide - reduced + Diphosphate  (cytosol)

10. FGFT
   N2-Formyl-N1-(5-phospho-D-ribosyl)glycinamide + 2 H+ + 5,6,7,8-Tetrahydrofolate => N1-(5-Phospho-D-ribosyl)glycinamide + H2O + 5,10-Methenyltetrahydrofolate  (cytosol)
   Genes: k79_92_5

11. Fumarate reductase NADH (FRDx)
   Fumarate + H+ + Nicotinamide adenine dinucleotide - reduced => Nicotinamide adenine dinucleotide + Succinate  (cytosol)
   Genes: k79_71_62

12. Aldose 1 epimerase (GALM)
   D-Galactose <=> Alpha D galactose  (cytosol)

13. Galactokinase (GALK2)
   Alpha D galactose + ATP => ADP + Alpha-D-Galactose 1-phosphate + H+  (cytosol)
   Genes: k79_54_50

14. Glutamine synthetase (GLNS_1)
   ATP + L-Glutamate + Ammonia => ADP + L-Glutamine + Phosphate  (cytosol)
   Genes: k79_43_40

15. Glutamyl tRNA synthetase (GLUTRS_2)
   ATP + L-Glutamate + TRNA (Glu) => AMP + L-Glutamyl-tRNA(Glu) + Diphosphate  (cytosol)
   Genes: k79_100_10

16. Glutaredoxin reductase (GRXR), EC 1.8.4.2
   Glutaredoxin (oxidized) + 2 Reduced glutathione => Glutaredoxin (reduced) + Oxidized glutathione  (cytosol)

17. Carboxylic acid dissociation (H2CO3D2)
   H+ + Bicarbonate <=> Carbonic acid  (cytosol)
   Genes: none (spontaneous)

18. Hydroxymethylbilane synthase (HMBS_1)
   H2O + 4 Porphobilinogen => 4 H+ + Hydroxymethylbilane + 4 Ammonia  (cytosol)
   Genes: k79_80_4

19. 2C-methyl-D-erythritol 2,4 cyclodiphosphate dehydratase (FRDX) (MECDPDH3_syn)
   2-C-methyl-D-erythritol 2,4-cyclodiphosphate + 2 Reduced ferredoxin + H+ => 2 Oxidized ferredoxin + 1-hydroxy-2-methyl-2-(E)-butenyl 4-diphosphate + H2O  (cytosol)
   Genes: k79_80_90

20. NADH peroxidase (NADHPO), EC 1.11.1.1
   Hydrogen peroxide + H+ + Nicotinamide adenine dinucleotide - reduced => 2 H2O + Nicotinamide adenine dinucleotide  (cytosol)
   Genes: k79_88_1 or (k79_38_1 and k79_96_20)

21. Ferredoxin-Nitrite Reductase (NOR_syn_1)
   6 Reduced ferredoxin + 7 H+ + Nitrite => 6 Oxidized ferredoxin + 2 H2O + Ammonia  (cytosol)
   Genes: k79_71_68

22. NADH oxidase (NOX), EC 1.6.3.1, 1.6.3.3
   H+ + Nicotinamide adenine dinucleotide - reduced + O2 => Hydrogen peroxide + Nicotinamide adenine dinucleotide  (cytosol)
   Genes: k79_100_173 or k79_88_1 or (k79_54_43 and k79_54_44)

23. Prenyl transferase (PREN)
   Farnesyl diphosphate + 4 Isopentenyl diphosphate => All-trans-Heptaprenyl diphosphate + 4 Diphosphate  (cytosol)
   Genes: k79_83_77

24. Phosphoserine aminotransferase (PSTA)
   3-Phosphohydroxypyruvate + L-Glutamate <=> 2-Oxoglutarate + O-Phospho-L-serine  (cytosol)
   Genes: k79_92_2

25. O-phospho-L-serine phosphohydrolase (PSP_1)
   H2O + O-Phospho-L-serine => Phosphate + L-Serine  (cytosol)

26. L-threonine deaminase (THRD_L_1)
   L-Threonine => 2-Oxobutanoate + H+ + Ammonia  (cytosol)
   Genes: k79_100_15

27. Urease (UREA_1)
   H2O + Urea => CO2 + 2 Ammonia  (cytosol)

28. Aromatic amino acid aminotransferase tyrosine (aratyr1)
   4-Methyl-2-oxopentanoate + L-Tyrosine <=> 3-(4-Hydroxyphenyl)pyruvate + L-Leucine  (cytosol)
   Genes: k79_69_50

29. Aromatic amino acid aminotransferase tyrosine (aratyr2)
   (S)-3-Methyl-2-oxopentanoate + L-Tyrosine <=> 3-(4-Hydroxyphenyl)pyruvate + L-Isoleucine  (cytosol)
   Genes: k79_69_50

30. Aromatic amino acid aminotransferase tyrosine (aratyr3)
   Phenylpyruvate + L-Tyrosine <=> 3-(4-Hydroxyphenyl)pyruvate + L-Phenylalanine  (cytosol)
   Genes: k79_69_50

31. Aromatic amino acid aminotransferase tyrosine (aratyr4)
   Indolepyruvate + L-Tyrosine <=> 3-(4-Hydroxyphenyl)pyruvate + L-Tryptophan  (cytosol)
   Genes: k79_69_50

32. Aromatic amino acid aminotransferase phenylalanine (araphe3)
   Indolepyruvate + L-Phenylalanine <=> Phenylpyruvate + L-Tryptophan  (cytosol)
   Genes: k79_69_50

33. Aromatic amino acid aminotransferase phenylalanine (araphe1)
   4-Methyl-2-oxopentanoate + L-Phenylalanine <=> L-Leucine + Phenylpyruvate  (cytosol)
   Genes: k79_69_50

34. Aromatic amino acid aminotransferase tryptophan (aratry1)
   4-Methyl-2-oxopentanoate + L-Tryptophan <=> Indolepyruvate + L-Leucine  (cytosol)
   Genes: k79_69_50

35. Aromatic amino acid aminotransferase tryptophan (aratry2)
   (S)-3-Methyl-2-oxopentanoate + L-Tryptophan <=> L-Isoleucine + Indolepyruvate  (cytosol)
   Genes: k79_69_50

36. Aromatic amino acid aminotransferase phenylalanine (araphe2)
   (S)-3-Methyl-2-oxopentanoate + L-Phenylalanine <=> L-Isoleucine + Phenylpyruvate  (cytosol)
   Genes: k79_69_50

Genes: k79_43_62, k79_100_166, k79_112_24, k79_92_10, k79_92_11, k79_16_1, k79_92_5, k79_71_62, k79_54_50, k79_43_40, k79_100_10, k79_80_4, k79_80_90, k79_88_1, k79_38_1, k79_96_20, k79_71_68, k79_100_173, k79_54_43, k79_54_44, k79_83_77, k79_92_2, k79_100_15, k79_69_50